Biosynthesis of various other secondary metabolites - Streptomyces sp. ID38640
KEGG pathway stid00997
Organism: Streptomyces sp. ID38640 (Prokaryotes > Bacteria > Actinomycetota > Streptomyces)
The steps and any description are KEGG's general ones. This genome's genes are matched to them by orthology.
Only part of this genome's gene assignments is listed here.
Class: Metabolism > Biosynthesis of other secondary metabolites

Reactions
Dimethylallyl diphosphate + Isopentenyl diphosphate <=> Diphosphate + Geranyl diphosphate (R01658, EC 2.5.1.1). Catalysed by geranylgeranyl diphosphate synthase, type I: G7Z12_05645.
Geranyl diphosphate + Isopentenyl diphosphate <=> Diphosphate + trans,trans-Farnesyl diphosphate (R02003, EC 2.5.1.10). Catalysed by geranylgeranyl diphosphate synthase, type I: G7Z12_05645.
trans,trans-Farnesyl diphosphate + Isopentenyl diphosphate <=> Diphosphate + Geranylgeranyl diphosphate (R02061, EC 2.5.1.29). Catalysed by geranylgeranyl diphosphate synthase, type I: G7Z12_05645.
